AGORA2 Escherichia coli P0301867 4: Transport, periplasmatic (part 6 of 6)
Organism: Escherichia coli P0301867 4
1142 reactions.

- Sb_Y (Intermediate Of M4) [cytosol] => Sb_Y (Intermediate Of M4) [periplasm]. beta-glucuronidase reaction product export Sb_Y (Intermediate Of M4), periplasmatic, no gene assigned.
- Sb_Y (Intermediate Of M4) [extracellular space] <=> Sb_Y (Intermediate Of M4) [periplasm]. Sb_Y (Intermediate Of M4) diffusion extracellular to periplasm, no gene assigned.
- SCH 488128 [extracellular space] <=> SCH 488128 [periplasm]. SCH 488128 diffusion extracellular to periplasm, no gene assigned.
- proton [periplasm] + SCH 488128 [periplasm] => proton [cytosol] + SCH 488128 [cytosol]. Glucuronate transport in via proton symport SCH 488128, periplasmatic, no gene assigned.
- SCH 57871 Glucuronide [extracellular space] <=> SCH 57871 Glucuronide [periplasm]. SCH 57871 Glucuronide diffusion extracellular to periplasm, no gene assigned.
- proton [periplasm] + SCH 57871 Glucuronide [periplasm] => proton [cytosol] + SCH 57871 Glucuronide [cytosol]. Glucuronate transport in via proton symport SCH 57871 Glucuronide, periplasmatic, no gene assigned.
- SCH 57871 [cytosol] => SCH 57871 [periplasm]. beta-glucuronidase reaction product export SCH 57871, periplasmatic, no gene assigned.
- SCH 57871 [extracellular space] <=> SCH 57871 [periplasm]. SCH 57871 diffusion extracellular to periplasm, no gene assigned.
- selenite [extracellular space] <=> selenite [periplasm]. selenite diffusion extracellular to periplasm, no gene assigned.
- selenate [extracellular space] <=> selenate [periplasm]. selenate diffusion extracellular to periplasm, no gene assigned.
- D-serine [extracellular space] <=> D-serine [periplasm]. D-serine diffusion extracellular to periplasm, no gene assigned.
- proton [periplasm] + D-serine [periplasm] <=> proton [cytosol] + D-serine [cytosol]. d_Serine transport via proton symport, periplasmatic, no gene assigned.
- L-serine [extracellular space] <=> L-serine [periplasm]. L-serine diffusion extracellular to periplasm, no gene assigned.
- proton [periplasm] + L-serine [periplasm] => proton [cytosol] + L-serine [cytosol]. Major Facilitator (Mfs) Tcdb:2.A.18.8.1, periplasmatic, no gene assigned.
- L-serine [periplasm] <=> L-serine [cytosol]. Major Facilitator (Mfs) Tcdb:2.A.1.44.1, periplasmatic, no gene assigned.
- Nw 1689 Acyl Glucuronide [extracellular space] <=> Nw 1689 Acyl Glucuronide [periplasm]. Nw 1689 Acyl Glucuronide diffusion extracellular to periplasm, no gene assigned.
- proton [periplasm] + Nw 1689 Acyl Glucuronide [periplasm] => proton [cytosol] + Nw 1689 Acyl Glucuronide [cytosol]. Glucuronate transport in via proton symport Nw 1689 Acyl Glucuronide, periplasmatic, no gene assigned.
- Nw 1689 (N-Dealkylated Safinamide) [cytosol] => Nw 1689 (N-Dealkylated Safinamide) [periplasm]. beta-glucuronidase reaction product export Nw 1689 (N-Dealkylated Safinamide), periplasmatic, no gene assigned.
- Nw 1689 (N-Dealkylated Safinamide) [extracellular space] <=> Nw 1689 (N-Dealkylated Safinamide) [periplasm]. Nw 1689 (N-Dealkylated Safinamide) diffusion extracellular to periplasm, no gene assigned.
- Sulfathiazole Glucuronide [extracellular space] <=> Sulfathiazole Glucuronide [periplasm]. Sulfathiazole Glucuronide diffusion extracellular to periplasm, no gene assigned.
- proton [periplasm] + Sulfathiazole Glucuronide [periplasm] => proton [cytosol] + Sulfathiazole Glucuronide [cytosol]. Glucuronate transport in via proton symport Sulfathiazole Glucuronide, periplasmatic, no gene assigned.
- Sulfathiazole [cytosol] => Sulfathiazole [periplasm]. beta-glucuronidase reaction product export Sulfathiazole, periplasmatic, no gene assigned.
- Sulfathiazole [extracellular space] <=> Sulfathiazole [periplasm]. Sulfathiazole diffusion extracellular to periplasm, no gene assigned.
- Siroheme [extracellular space] <=> Siroheme [periplasm]. Siroheme diffusion extracellular to periplasm, no gene assigned.
- ATP [cytosol] + Water [cytosol] + Siroheme [periplasm] => ADP [cytosol] + proton [cytosol] + hydrogenphosphate [cytosol] + Siroheme [cytosol]. Siroheme transport via ABC system, periplasmatic, no gene assigned.
- simvastatin-acyl-glucuronide [extracellular space] <=> simvastatin-acyl-glucuronide [periplasm]. simvastatin-acyl-glucuronide diffusion extracellular to periplasm, no gene assigned.
- proton [periplasm] + simvastatin-acyl-glucuronide [periplasm] => proton [cytosol] + simvastatin-acyl-glucuronide [cytosol]. Glucuronate transport in via proton symport simvastatin-acyl-glucuronide, periplasmatic, no gene assigned.
- 2-Sulfamoylacetylphenol Glucuronide [extracellular space] <=> 2-Sulfamoylacetylphenol Glucuronide [periplasm]. 2-Sulfamoylacetylphenol Glucuronide diffusion extracellular to periplasm, no gene assigned.
- proton [periplasm] + 2-Sulfamoylacetylphenol Glucuronide [periplasm] => proton [cytosol] + 2-Sulfamoylacetylphenol Glucuronide [cytosol]. Glucuronate transport in via proton symport 2-Sulfamoylacetylphenol Glucuronide, periplasmatic, no gene assigned.
- 2-Sulfamoylacetylphenol [cytosol] => 2-Sulfamoylacetylphenol [periplasm]. beta-glucuronidase reaction product export 2-Sulfamoylacetylphenol, periplasmatic, no gene assigned.
- 2-Sulfamoylacetylphenol [extracellular space] <=> 2-Sulfamoylacetylphenol [periplasm]. 2-Sulfamoylacetylphenol diffusion extracellular to periplasm, no gene assigned.
- simvastatin dihydroxy acid form [cytosol] => simvastatin dihydroxy acid form [periplasm]. beta-glucuronidase reaction product export simvastatin dihydroxy acid form, periplasmatic, no gene assigned.
- simvastatin dihydroxy acid form [extracellular space] <=> simvastatin dihydroxy acid form [periplasm]. simvastatin dihydroxy acid form diffusion extracellular to periplasm, no gene assigned.
- SN38 glucuronide [extracellular space] <=> SN38 glucuronide [periplasm]. SN38 glucuronide diffusion extracellular to periplasm, no gene assigned.
- proton [periplasm] + SN38 glucuronide [periplasm] => proton [cytosol] + SN38 glucuronide [cytosol]. Glucuronate transport in via proton symport SN38 glucuronide, periplasmatic, no gene assigned.
- SN-38 [cytosol] => SN-38 [periplasm]. beta-glucuronidase reaction product export SN-38 (active metabolite of irinotecan), periplasmatic, no gene assigned.
- SN-38 [extracellular space] <=> SN-38 [periplasm]. SN-38 diffusion extracellular to periplasm, no gene assigned.
- sulfate [extracellular space] <=> sulfate [periplasm]. sulfate diffusion extracellular to periplasm, no gene assigned.
- proton [periplasm] + sulfate [periplasm] <=> proton [cytosol] + sulfate [cytosol]. sulfate transport in via proton symport, periplasmatic, no gene assigned.
- ATP [cytosol] + Water [cytosol] + sulfate [periplasm] => ADP [cytosol] + proton [cytosol] + hydrogenphosphate [cytosol] + sulfate [cytosol]. sulfate transport via ABC system, periplasmatic (EC 3.6.3.25), no gene assigned.
- Spermidine [extracellular space] <=> Spermidine [periplasm]. Spermidine diffusion extracellular to periplasm, no gene assigned.
- ATP [cytosol] + Water [cytosol] + Spermidine [periplasm] => ADP [cytosol] + proton [cytosol] + hydrogenphosphate [cytosol] + Spermidine [cytosol]. spermidine transport via ABC system, periplasmatic (EC 3.6.3.31), no gene assigned.
- Sulfinpyrazone Glucuronide [extracellular space] <=> Sulfinpyrazone Glucuronide [periplasm]. Sulfinpyrazone Glucuronide diffusion extracellular to periplasm, no gene assigned.
- proton [periplasm] + Sulfinpyrazone Glucuronide [periplasm] => proton [cytosol] + Sulfinpyrazone Glucuronide [cytosol]. Glucuronate transport in via proton symport Sulfinpyrazone Glucuronide, periplasmatic, no gene assigned.
- Sulfinpyrazone Sulfone Glucuronide [extracellular space] <=> Sulfinpyrazone Sulfone Glucuronide [periplasm]. Sulfinpyrazone Sulfone Glucuronide diffusion extracellular to periplasm, no gene assigned.
- proton [periplasm] + Sulfinpyrazone Sulfone Glucuronide [periplasm] => proton [cytosol] + Sulfinpyrazone Sulfone Glucuronide [cytosol]. Glucuronate transport in via proton symport Sulfinpyrazone Sulfone Glucuronide, periplasmatic, no gene assigned.
- Sulfinpyrazone Sulfone [cytosol] => Sulfinpyrazone Sulfone [periplasm]. beta-glucuronidase reaction product export Sulfinpyrazone Sulfone, periplasmatic, no gene assigned.
- Sulfinpyrazone Sulfone [extracellular space] <=> Sulfinpyrazone Sulfone [periplasm]. Sulfinpyrazone Sulfone diffusion extracellular to periplasm, no gene assigned.
- Sulfinpyrazone [cytosol] => Sulfinpyrazone [periplasm]. beta-glucuronidase reaction product export Sulfinpyrazone, periplasmatic, no gene assigned.
- Sulfinpyrazone [extracellular space] <=> Sulfinpyrazone [periplasm]. Sulfinpyrazone diffusion extracellular to periplasm, no gene assigned.
- Sitagliptin M3 (Ether Glucuronide Conjugate Of A Hydroxylated Derivative) [extracellular space] <=> Sitagliptin M3 (Ether Glucuronide Conjugate Of A Hydroxylated Derivative) [periplasm]. Sitagliptin M3 (Ether Glucuronide Conjugate Of A Hydroxylated Derivative) diffusion extracellular to periplasm, no gene assigned.
- proton [periplasm] + Sitagliptin M3 (Ether Glucuronide Conjugate Of A Hydroxylated Derivative) [periplasm] => proton [cytosol] + Sitagliptin M3 (Ether Glucuronide Conjugate Of A Hydroxylated Derivative) [cytosol]. Glucuronate transport in via proton symport Sitagliptin M3 (Ether Glucuronide Conjugate Of A Hydroxylated Derivative), periplasm... <Preview truncated at 128 characters>, no gene assigned.
- Sitagliptin M4 (N-Carbomyl Glucuronide Conjugate) [extracellular space] <=> Sitagliptin M4 (N-Carbomyl Glucuronide Conjugate) [periplasm]. Sitagliptin M4 (N-Carbomyl Glucuronide Conjugate) diffusion extracellular to periplasm, no gene assigned.
- proton [periplasm] + Sitagliptin M4 (N-Carbomyl Glucuronide Conjugate) [periplasm] => proton [cytosol] + Sitagliptin M4 (N-Carbomyl Glucuronide Conjugate) [cytosol]. Glucuronate transport in via proton symport Sitagliptin M4 (N-Carbomyl Glucuronide Conjugate), periplasmatic, no gene assigned.
- Sitagliptin [cytosol] => Sitagliptin [periplasm]. beta-glucuronidase reaction product export Sitagliptin, periplasmatic, no gene assigned.
- Sitagliptin [extracellular space] <=> Sitagliptin [periplasm]. Sitagliptin diffusion extracellular to periplasm, no gene assigned.
- Sucrose [extracellular space] <=> Sucrose [periplasm]. Sucrose diffusion extracellular to periplasm, no gene assigned.
- Phosphoenolpyruvate [cytosol] + Sucrose [periplasm] => Pyruvate [cytosol] + Sucrose 6-phosphate [cytosol]. sucrose transport via PEP:Pyr PTS, periplasmatic, no gene assigned.
- sulfoacetate [extracellular space] <=> sulfoacetate [periplasm]. sulfoacetate diffusion extracellular to periplasm, no gene assigned.
- ATP [cytosol] + Water [cytosol] + sulfoacetate [periplasm] => ADP [cytosol] + proton [cytosol] + hydrogenphosphate [cytosol] + sulfoacetate [cytosol]. sulfoacetate transport via ABC system, periplasmatic, no gene assigned.
- S-4-Hydroxywarfarin Glucuronate [extracellular space] <=> S-4-Hydroxywarfarin Glucuronate [periplasm]. S-4-Hydroxywarfarin Glucuronate diffusion extracellular to periplasm, no gene assigned.
- S-4-Hydroxywarfarin Glucuronate [periplasm] + proton [periplasm] => S-4-Hydroxywarfarin Glucuronate [cytosol] + proton [cytosol]. Glucuronate transport in via proton symport S-4-Hydroxywarfarin Glucuronate, periplasmatic, no gene assigned.
- S-4-Hydroxywarfarin [cytosol] => S-4-Hydroxywarfarin [periplasm]. beta-glucuronidase reaction product export S-4-Hydroxywarfarin, periplasmatic, no gene assigned.
- S-4-Hydroxywarfarin [extracellular space] <=> S-4-Hydroxywarfarin [periplasm]. S-4-Hydroxywarfarin diffusion extracellular to periplasm, no gene assigned.
- S-6-Hydroxywarfarin Glucuronate [extracellular space] <=> S-6-Hydroxywarfarin Glucuronate [periplasm]. S-6-Hydroxywarfarin Glucuronate diffusion extracellular to periplasm, no gene assigned.
- S-6-Hydroxywarfarin Glucuronate [periplasm] + proton [periplasm] => S-6-Hydroxywarfarin Glucuronate [cytosol] + proton [cytosol]. Glucuronate transport in via proton symport S-6-Hydroxywarfarin Glucuronate, periplasmatic, no gene assigned.
- S-6-Hydroxywarfarin [cytosol] => S-6-Hydroxywarfarin [periplasm]. beta-glucuronidase reaction product export S-6-Hydroxywarfarin, periplasmatic, no gene assigned.
- S-6-Hydroxywarfarin [extracellular space] <=> S-6-Hydroxywarfarin [periplasm]. S-6-Hydroxywarfarin diffusion extracellular to periplasm, no gene assigned.
- D-Tagaturonate [extracellular space] <=> D-Tagaturonate [periplasm]. D-Tagaturonate diffusion extracellular to periplasm, no gene assigned.
- ATP [cytosol] + Water [cytosol] + D-Tagaturonate [periplasm] => ADP [cytosol] + proton [cytosol] + hydrogenphosphate [cytosol] + D-Tagaturonate [cytosol]. D-Tagaturonate transport via ABC system, periplasmatic, no gene assigned.
- N-(2-Methyl-3-Chlorophenyl)-Anthranilic Acid [extracellular space] <=> N-(2-Methyl-3-Chlorophenyl)-Anthranilic Acid [periplasm]. N-(2-Methyl-3-Chlorophenyl)-Anthranilic Acid diffusion extracellular to periplasm, no gene assigned.
- proton [periplasm] + N-(2-Methyl-3-Chlorophenyl)-Anthranilic Acid [periplasm] => proton [cytosol] + N-(2-Methyl-3-Chlorophenyl)-Anthranilic Acid [cytosol]. Glucuronate transport in via proton symport N-(2-Methyl-3-Chlorophenyl)-Anthranilic Acid, periplasmatic, no gene assigned.
- Taurine [extracellular space] <=> Taurine [periplasm]. Taurine diffusion extracellular to periplasm, no gene assigned.
- ATP [cytosol] + Water [cytosol] + Taurine [periplasm] => ADP [cytosol] + proton [cytosol] + hydrogenphosphate [cytosol] + Taurine [cytosol]. taurine transport via ABC system, periplasmatic (EC 3.6.3.36), no gene assigned.
- Troglitazone Glucuronide [extracellular space] <=> Troglitazone Glucuronide [periplasm]. Troglitazone Glucuronide diffusion extracellular to periplasm, no gene assigned.
- proton [periplasm] + Troglitazone Glucuronide [periplasm] => proton [cytosol] + Troglitazone Glucuronide [cytosol]. Glucuronate transport in via proton symport Troglitazone Glucuronide, periplasmatic, no gene assigned.
- Troglitazone [cytosol] => Troglitazone [periplasm]. beta-glucuronidase reaction product export Troglitazone, periplasmatic, no gene assigned.
- Troglitazone [extracellular space] <=> Troglitazone [periplasm]. Troglitazone diffusion extracellular to periplasm, no gene assigned.
- 5,6,7,8-Tetrahydrofolate [cytosol] => 5,6,7,8-Tetrahydrofolate [periplasm]. Tetrahydrofolate secretion, periplasmatic, no gene assigned.
- 5,6,7,8-Tetrahydrofolate [extracellular space] <=> 5,6,7,8-Tetrahydrofolate [periplasm]. 5,6,7,8-Tetrahydrofolate diffusion extracellular to periplasm, no gene assigned.
- Thiamin [extracellular space] <=> Thiamin [periplasm]. Thiamin diffusion extracellular to periplasm, no gene assigned.
- ATP [cytosol] + Water [cytosol] + Thiamin [periplasm] => ADP [cytosol] + proton [cytosol] + hydrogenphosphate [cytosol] + Thiamin [cytosol]. thiamine transport via ABC system, periplasmatic, no gene assigned.
- Thiamin [cytosol] => Thiamin [periplasm]. Thiamine export via diffusion, periplasmatic, no gene assigned.
- L-threonine [extracellular space] <=> L-threonine [periplasm]. L-threonine diffusion extracellular to periplasm, no gene assigned.
- proton [periplasm] + L-threonine [periplasm] <=> proton [cytosol] + L-threonine [cytosol]. L-threonine reversible transport via proton symport, periplasmatic, no gene assigned.
- thiomethyl-sulphoxide-conjugate-acetaminophen [cytosol] => thiomethyl-sulphoxide-conjugate-acetaminophen [periplasm]. beta-glucuronidase reaction product export thiomethyl-sulphoxide-conjugate-acetaminophen, periplasmatic, no gene assigned.
- thiomethyl-sulphoxide-conjugate-acetaminophen [extracellular space] <=> thiomethyl-sulphoxide-conjugate-acetaminophen [periplasm]. thiomethyl-sulphoxide-conjugate-acetaminophen diffusion extracellular to periplasm, no gene assigned.
- Thymidine [extracellular space] <=> Thymidine [periplasm]. Thymidine diffusion extracellular to periplasm, no gene assigned.
- proton [periplasm] + Thymidine [periplasm] <=> proton [cytosol] + Thymidine [cytosol]. Thymidine Transport in via Proton Symport Reversible, periplasmatic, no gene assigned.
- Sodium [periplasm] + Thymidine [periplasm] => Sodium [cytosol] + Thymidine [cytosol]. Thymidine Transport in via Sodium Symport, periplasmatic, no gene assigned.
- Tolfenamic Acid 1A [cytosol] => Tolfenamic Acid 1A [periplasm]. beta-glucuronidase reaction product export Tolfenamic Acid 1A, periplasmatic, no gene assigned.
- Tolfenamic Acid 1A [extracellular space] <=> Tolfenamic Acid 1A [periplasm]. Tolfenamic Acid 1A diffusion extracellular to periplasm, no gene assigned.
- Tolfenamic Acid 1B [cytosol] => Tolfenamic Acid 1B [periplasm]. beta-glucuronidase reaction product export Tolfenamic Acid 1B, periplasmatic, no gene assigned.
- Tolfenamic Acid 1B [extracellular space] <=> Tolfenamic Acid 1B [periplasm]. Tolfenamic Acid 1B diffusion extracellular to periplasm, no gene assigned.
- Tolfenamic Acid 1X [cytosol] => Tolfenamic Acid 1X [periplasm]. beta-glucuronidase reaction product export Tolfenamic Acid 1X, periplasmatic, no gene assigned.
- Tolfenamic Acid 1X [extracellular space] <=> Tolfenamic Acid 1X [periplasm]. Tolfenamic Acid 1X diffusion extracellular to periplasm, no gene assigned.
- Tolfenamic Acid 2A [cytosol] => Tolfenamic Acid 2A [periplasm]. beta-glucuronidase reaction product export Tolfenamic Acid 2A, periplasmatic, no gene assigned.
- Tolfenamic Acid 2A [extracellular space] <=> Tolfenamic Acid 2A [periplasm]. Tolfenamic Acid 2A diffusion extracellular to periplasm, no gene assigned.
- Tolfenamic Acid 2 [cytosol] => Tolfenamic Acid 2 [periplasm]. beta-glucuronidase reaction product export Tolfenamic Acid 2, periplasmatic, no gene assigned.
- Tolfenamic Acid 2 [extracellular space] <=> Tolfenamic Acid 2 [periplasm]. Tolfenamic Acid 2 diffusion extracellular to periplasm, no gene assigned.
- Tolfenamic Acid 3 [cytosol] => Tolfenamic Acid 3 [periplasm]. beta-glucuronidase reaction product export Tolfenamic Acid 3, periplasmatic, no gene assigned.
- Tolfenamic Acid 3 [extracellular space] <=> Tolfenamic Acid 3 [periplasm]. Tolfenamic Acid 3 diffusion extracellular to periplasm, no gene assigned.
- Tolfenamic Acid 4 [cytosol] => Tolfenamic Acid 4 [periplasm]. beta-glucuronidase reaction product export Tolfenamic Acid 4, periplasmatic, no gene assigned.
- Tolfenamic Acid 4 [extracellular space] <=> Tolfenamic Acid 4 [periplasm]. Tolfenamic Acid 4 diffusion extracellular to periplasm, no gene assigned.
- N-(2-Hydroxymethyl-3-Chlorophenyl)-Anthranilic Acid [extracellular space] <=> N-(2-Hydroxymethyl-3-Chlorophenyl)-Anthranilic Acid [periplasm]. N-(2-Hydroxymethyl-3-Chlorophenyl)-Anthranilic Acid  diffusion extracellular to periplasm, no gene assigned.
- proton [periplasm] + N-(2-Hydroxymethyl-3-Chlorophenyl)-Anthranilic Acid [periplasm] => proton [cytosol] + N-(2-Hydroxymethyl-3-Chlorophenyl)-Anthranilic Acid [cytosol]. Glucuronate transport in via proton symport N-(2-Hydroxymethyl-3-Chlorophenyl)-Anthranilic Acid, periplasmatic, no gene assigned.
- N-(2-Hydroxymethyl-3-Chloro-4-Hydroxyphenyl)-Anthranilic Acid [extracellular space] <=> N-(2-Hydroxymethyl-3-Chloro-4-Hydroxyphenyl)-Anthranilic Acid [periplasm]. N-(2-Hydroxymethyl-3-Chloro-4-Hydroxyphenyl)-Anthranilic Acid  diffusion extracellular to periplasm, no gene assigned.
- proton [periplasm] + N-(2-Hydroxymethyl-3-Chloro-4-Hydroxyphenyl)-Anthranilic Acid [periplasm] => proton [cytosol] + N-(2-Hydroxymethyl-3-Chloro-4-Hydroxyphenyl)-Anthranilic Acid [cytosol]. Glucuronate transport in via proton symport N-(2-Hydroxymethyl-3-Chloro-4-Hydroxyphenyl)-Anthranilic Acid, periplasmatic, no gene assigned.
- N-(2-Formyl-3-Chlorophenyl) Anthranilic Acid [extracellular space] <=> N-(2-Formyl-3-Chlorophenyl) Anthranilic Acid [periplasm]. N-(2-Formyl-3-Chlorophenyl) Anthranilic Acid  diffusion extracellular to periplasm, no gene assigned.
- proton [periplasm] + N-(2-Formyl-3-Chlorophenyl) Anthranilic Acid [periplasm] => proton [cytosol] + N-(2-Formyl-3-Chlorophenyl) Anthranilic Acid [cytosol]. Glucuronate transport in via proton symport N-(2-Formyl-3-Chlorophenyl) Anthranilic Acid, periplasmatic, no gene assigned.
- Tolfenamic Acid M4A [extracellular space] <=> Tolfenamic Acid M4A [periplasm]. Tolfenamic Acid M4A diffusion extracellular to periplasm, no gene assigned.
- proton [periplasm] + Tolfenamic Acid M4A [periplasm] => proton [cytosol] + Tolfenamic Acid M4A [cytosol]. Glucuronate transport in via proton symport Tolfenamic Acid M4A, periplasmatic, no gene assigned.
- N-(2-Methyl-3- Chloro-4-Hydroxyphenyl)-Anthranilic Acid [extracellular space] <=> N-(2-Methyl-3- Chloro-4-Hydroxyphenyl)-Anthranilic Acid [periplasm]. N-(2-Methyl-3- Chloro-4-Hydroxyphenyl)-Anthranilic Acid  diffusion extracellular to periplasm, no gene assigned.
- proton [periplasm] + N-(2-Methyl-3- Chloro-4-Hydroxyphenyl)-Anthranilic Acid [periplasm] => proton [cytosol] + N-(2-Methyl-3- Chloro-4-Hydroxyphenyl)-Anthranilic Acid [cytosol]. Glucuronate transport in via proton symport N-(2-Methyl-3- Chloro-4-Hydroxyphenyl)-Anthranilic Acid, periplasmatic, no gene assigned.
- Tolfenamic Acid M5A [extracellular space] <=> Tolfenamic Acid M5A [periplasm]. Tolfenamic Acid M5A diffusion extracellular to periplasm, no gene assigned.
- proton [periplasm] + Tolfenamic Acid M5A [periplasm] => proton [cytosol] + Tolfenamic Acid M5A [cytosol]. Glucuronate transport in via proton symport Tolfenamic Acid M5A, periplasmatic, no gene assigned.
- Tolfenamic Acid M5B [extracellular space] <=> Tolfenamic Acid M5B [periplasm]. Tolfenamic Acid M5B diffusion extracellular to periplasm, no gene assigned.
- proton [periplasm] + Tolfenamic Acid M5B [periplasm] => proton [cytosol] + Tolfenamic Acid M5B [cytosol]. Glucuronate transport in via proton symport Tolfenamic Acid M5B, periplasmatic, no gene assigned.
- N-(2-Methyl-3-Chloro-5-Hydroxyphenyl)-Anthranilic Acid [extracellular space] <=> N-(2-Methyl-3-Chloro-5-Hydroxyphenyl)-Anthranilic Acid [periplasm]. N-(2-Methyl-3-Chloro-5-Hydroxyphenyl)-Anthranilic Acid  diffusion extracellular to periplasm, no gene assigned.
- proton [periplasm] + N-(2-Methyl-3-Chloro-5-Hydroxyphenyl)-Anthranilic Acid [periplasm] => proton [cytosol] + N-(2-Methyl-3-Chloro-5-Hydroxyphenyl)-Anthranilic Acid [cytosol]. Glucuronate transport in via proton symport N-(2-Methyl-3-Chloro-5-Hydroxyphenyl)-Anthranilic Acid, periplasmatic, no gene assigned.
- N-(2-Methyl-3-Chloro-5-Hydroxyphenyl)-Anthranilic Acid [cytosol] => N-(2-Methyl-3-Chloro-5-Hydroxyphenyl)-Anthranilic Acid [periplasm]. beta-glucuronidase reaction product export N-(2-Methyl-3-Chloro-5-Hydroxyphenyl)-Anthranilic Acid, periplasmatic, no gene assigned.
- N-(2-Carboxy-3-Chlorophenyl)-Anthranilic Acid [extracellular space] <=> N-(2-Carboxy-3-Chlorophenyl)-Anthranilic Acid [periplasm]. N-(2-Carboxy-3-Chlorophenyl)-Anthranilic Acid  diffusion extracellular to periplasm, no gene assigned.
- proton [periplasm] + N-(2-Carboxy-3-Chlorophenyl)-Anthranilic Acid [periplasm] => proton [cytosol] + N-(2-Carboxy-3-Chlorophenyl)-Anthranilic Acid [cytosol]. Glucuronate transport in via proton symport N-(2-Carboxy-3-Chlorophenyl)-Anthranilic Acid, periplasmatic, no gene assigned.
- N-(2-Methyl-3-Chloro-4-Metoxyphenyl)-Anthranilic Acid [extracellular space] <=> N-(2-Methyl-3-Chloro-4-Metoxyphenyl)-Anthranilic Acid [periplasm]. N-(2-Methyl-3-Chloro-4-Metoxyphenyl)-Anthranilic Acid  diffusion extracellular to periplasm, no gene assigned.
- proton [periplasm] + N-(2-Methyl-3-Chloro-4-Metoxyphenyl)-Anthranilic Acid [periplasm] => proton [cytosol] + N-(2-Methyl-3-Chloro-4-Metoxyphenyl)-Anthranilic Acid [cytosol]. Glucuronate transport in via proton symport N-(2-Methyl-3-Chloro-4-Metoxyphenyl)-Anthranilic Acid, periplasmatic, no gene assigned.
- Tolfenamic Acid [cytosol] => Tolfenamic Acid [periplasm]. beta-glucuronidase reaction product export Tolfenamic Acid, periplasmatic, no gene assigned.
- Tolfenamic Acid [extracellular space] <=> Tolfenamic Acid [periplasm]. Tolfenamic Acid diffusion extracellular to periplasm, no gene assigned.
- Telmisartan Glucuronide [extracellular space] <=> Telmisartan Glucuronide [periplasm]. Telmisartan Glucuronide diffusion extracellular to periplasm, no gene assigned.
- proton [periplasm] + Telmisartan Glucuronide [periplasm] => proton [cytosol] + Telmisartan Glucuronide [cytosol]. Glucuronate transport in via proton symport Telmisartan Glucuronide, periplasmatic, no gene assigned.
- Telmisartan [cytosol] => Telmisartan [periplasm]. beta-glucuronidase reaction product export Telmisartan, periplasmatic, no gene assigned.
- Telmisartan [extracellular space] <=> Telmisartan [periplasm]. Telmisartan diffusion extracellular to periplasm, no gene assigned.
- thiomethyl-conjugate-acetaminophen [cytosol] => thiomethyl-conjugate-acetaminophen [periplasm]. beta-glucuronidase reaction product export thiomethyl-conjugate-acetaminophen, periplasmatic, no gene assigned.
- thiomethyl-conjugate-acetaminophen [extracellular space] <=> thiomethyl-conjugate-acetaminophen [periplasm]. thiomethyl-conjugate-acetaminophen diffusion extracellular to periplasm, no gene assigned.
- Trimethylamine N-oxide [extracellular space] <=> Trimethylamine N-oxide [periplasm]. Trimethylamine N-oxide diffusion extracellular to periplasm, no gene assigned.
- trimethylamine [extracellular space] <=> trimethylamine [periplasm]. trimethylamine diffusion extracellular to periplasm, no gene assigned.
- Tolcapone N-Acetyl Amino Glucuronide [extracellular space] <=> Tolcapone N-Acetyl Amino Glucuronide [periplasm]. Tolcapone N-Acetyl Amino Glucuronide diffusion extracellular to periplasm, no gene assigned.
- proton [periplasm] + Tolcapone N-Acetyl Amino Glucuronide [periplasm] => proton [cytosol] + Tolcapone N-Acetyl Amino Glucuronide [cytosol]. Glucuronate transport in via proton symport Tolcapone N-Acetyl Amino Glucuronide, periplasmatic, no gene assigned.
- Tolcapone N-Acetyl Amino Metabolite [cytosol] => Tolcapone N-Acetyl Amino Metabolite [periplasm]. beta-glucuronidase reaction product export Tolcapone N-Acetyl Amino Metabolite, periplasmatic, no gene assigned.
- Tolcapone N-Acetyl Amino Metabolite [extracellular space] <=> Tolcapone N-Acetyl Amino Metabolite [periplasm]. Tolcapone N-Acetyl Amino Metabolite diffusion extracellular to periplasm, no gene assigned.
- Tolcapone Amine Glucuronide [extracellular space] <=> Tolcapone Amine Glucuronide [periplasm]. Tolcapone Amine Glucuronide diffusion extracellular to periplasm, no gene assigned.
- proton [periplasm] + Tolcapone Amine Glucuronide [periplasm] => proton [cytosol] + Tolcapone Amine Glucuronide [cytosol]. Glucuronate transport in via proton symport Tolcapone Amine Glucuronide, periplasmatic, no gene assigned.
- Tolcapone Amine Derivative [cytosol] => Tolcapone Amine Derivative [periplasm]. beta-glucuronidase reaction product export Tolcapone Amine Derivative, periplasmatic, no gene assigned.
- Tolcapone Amine Derivative [extracellular space] <=> Tolcapone Amine Derivative [periplasm]. Tolcapone Amine Derivative diffusion extracellular to periplasm, no gene assigned.
- Tolcapone 3-Beta-D-Glucuronide [extracellular space] <=> Tolcapone 3-Beta-D-Glucuronide [periplasm]. Tolcapone 3-Beta-D-Glucuronide diffusion extracellular to periplasm, no gene assigned.
- proton [periplasm] + Tolcapone 3-Beta-D-Glucuronide [periplasm] => proton [cytosol] + Tolcapone 3-Beta-D-Glucuronide [cytosol]. Glucuronate transport in via proton symport Tolcapone 3-Beta-D-Glucuronide, periplasmatic, no gene assigned.
- Tolcapone [cytosol] => Tolcapone [periplasm]. beta-glucuronidase reaction product export Tolcapone?Ñ?è, periplasmatic, no gene assigned.
- Tolcapone [extracellular space] <=> Tolcapone [periplasm]. Tolcapone?Ñ?è diffusion extracellular to periplasm, no gene assigned.
- Tempol Hydroxylamine [cytosol] => Tempol Hydroxylamine [periplasm]. beta-glucuronidase reaction product export Tempol Hydroxylamine, periplasmatic, no gene assigned.
- Tempol Hydroxylamine [extracellular space] <=> Tempol Hydroxylamine [periplasm]. Tempol Hydroxylamine diffusion extracellular to periplasm, no gene assigned.
- Tempol 1-O-Glucuronide And 4-O-Glucoside [extracellular space] <=> Tempol 1-O-Glucuronide And 4-O-Glucoside [periplasm]. Tempol 1-O-Glucuronide And 4-O-Glucoside diffusion extracellular to periplasm, no gene assigned.
- proton [periplasm] + Tempol 1-O-Glucuronide And 4-O-Glucoside [periplasm] => proton [cytosol] + Tempol 1-O-Glucuronide And 4-O-Glucoside [cytosol]. Glucuronate transport in via proton symport Tempol 1-O-Glucuronide And 4-O-Glucoside, periplasmatic, no gene assigned.
- Tempol 4-O-Glucuronide [extracellular space] <=> Tempol 4-O-Glucuronide [periplasm]. Tempol 4-O-Glucuronide diffusion extracellular to periplasm, no gene assigned.
- proton [periplasm] + Tempol 4-O-Glucuronide [periplasm] => proton [cytosol] + Tempol 4-O-Glucuronide [cytosol]. Glucuronate transport in via proton symport Tempol 4-O-Glucuronide, periplasmatic, no gene assigned.
- Tempol 4-O-Glucoside [cytosol] => Tempol 4-O-Glucoside [periplasm]. beta-glucuronidase reaction product export Tempol 4-O-Glucoside, periplasmatic, no gene assigned.
- Tempol 4-O-Glucoside [extracellular space] <=> Tempol 4-O-Glucoside [periplasm]. Tempol 4-O-Glucoside diffusion extracellular to periplasm, no gene assigned.
- Trehalose [extracellular space] <=> Trehalose [periplasm]. Trehalose diffusion extracellular to periplasm, no gene assigned.
- Phosphoenolpyruvate [cytosol] + Trehalose [periplasm] => Pyruvate [cytosol] + alpha,alpha-Trehalose 6-phosphate [cytosol]. trehalose transport via PEP:Pyr PTS, periplasmatic (EC 2.7.1.69), no gene assigned.
- L-tryptophan [extracellular space] <=> L-tryptophan [periplasm]. L-tryptophan diffusion extracellular to periplasm, no gene assigned.
- proton [periplasm] + L-tryptophan [periplasm] <=> proton [cytosol] + L-tryptophan [cytosol]. L-tryptophan reversible transport via proton symport, periplasmatic, no gene assigned.
- thiomethyl-sulphoxide-acetaminophen-glucuronide [extracellular space] <=> thiomethyl-sulphoxide-acetaminophen-glucuronide [periplasm]. thiomethyl-sulphoxide-acetaminophen-glucuronide diffusion extracellular to periplasm, no gene assigned.
- proton [periplasm] + thiomethyl-sulphoxide-acetaminophen-glucuronide [periplasm] => proton [cytosol] + thiomethyl-sulphoxide-acetaminophen-glucuronide [cytosol]. Glucuronate transport in via proton symport thiomethyl-sulphoxide-acetaminophen-glucuronide, periplasmatic, no gene assigned.
- thiosulfate(2-) [extracellular space] <=> thiosulfate(2-) [periplasm]. thiosulfate(2-) diffusion extracellular to periplasm, no gene assigned.
- ATP [cytosol] + Water [cytosol] + thiosulfate(2-) [periplasm] => ADP [cytosol] + proton [cytosol] + hydrogenphosphate [cytosol] + thiosulfate(2-) [cytosol]. thiosulfate transport via ABC system, periplasmatic (EC 3.6.3.25), no gene assigned.
- tetradecanoate (n-C14:0) [extracellular space] <=> tetradecanoate (n-C14:0) [periplasm]. tetradecanoate (n-C14:0) diffusion extracellular to periplasm, no gene assigned.
- proton [periplasm] + tetradecanoate (n-C14:0) [periplasm] => proton [cytosol] + tetradecanoate (n-C14:0) [cytosol]. Tetradecanoate transport via proton symport, periplasmatic, no gene assigned.
- L-tyrosine [extracellular space] <=> L-tyrosine [periplasm]. L-tyrosine diffusion extracellular to periplasm, no gene assigned.
- proton [periplasm] + L-tyrosine [periplasm] <=> proton [cytosol] + L-tyrosine [cytosol]. L-tyrosine reversible transport via proton symport, periplasmatic, no gene assigned.
- uracil [extracellular space] <=> uracil [periplasm]. uracil diffusion extracellular to periplasm, no gene assigned.
- proton [periplasm] + uracil [periplasm] => proton [cytosol] + uracil [cytosol]. uracil transport in via proton symport, periplasmatic, no gene assigned.
- Uridine [extracellular space] <=> Uridine [periplasm]. Uridine diffusion extracellular to periplasm, no gene assigned.
- proton [periplasm] + Uridine [periplasm] <=> proton [cytosol] + Uridine [cytosol]. Uridine Transport in via Proton Symport Reversible, periplasmatic, no gene assigned.
- Sodium [periplasm] + Uridine [periplasm] => Sodium [cytosol] + Uridine [cytosol]. Uridine Transport in via Sodium Symport, periplasmatic, no gene assigned.
- L-valine [extracellular space] <=> L-valine [periplasm]. L-valine diffusion extracellular to periplasm, no gene assigned.
- ATP [cytosol] + Water [cytosol] + L-valine [periplasm] => ADP [cytosol] + proton [cytosol] + hydrogenphosphate [cytosol] + L-valine [cytosol]. L-valine transport via ABC system, periplasmatic, no gene assigned.
- proton [periplasm] + L-valine [periplasm] <=> proton [cytosol] + L-valine [cytosol]. L-valine reversible transport via proton symport, periplasmatic, no gene assigned.
- Xanthine [extracellular space] <=> Xanthine [periplasm]. Xanthine diffusion extracellular to periplasm, no gene assigned.
- proton [periplasm] + Xanthine [periplasm] => proton [cytosol] + Xanthine [cytosol]. xanthine transport in via proton symport, periplasmatic, no gene assigned.
- aldehydo-D-xylose [extracellular space] <=> aldehydo-D-xylose [periplasm]. aldehydo-D-xylose diffusion extracellular to periplasm, no gene assigned.
- ATP [cytosol] + Water [cytosol] + aldehydo-D-xylose [periplasm] => ADP [cytosol] + proton [cytosol] + hydrogenphosphate [cytosol] + aldehydo-D-xylose [cytosol]. D-xylose transport via ABC system, periplasmatic, no gene assigned.
- aldehydo-D-xylose [periplasm] <=> aldehydo-D-xylose [cytosol]. D-Xylose Reversible Transport, periplasmatic, no gene assigned.
- Zinc [extracellular space] <=> Zinc [periplasm]. Zinc diffusion extracellular to periplasm, no gene assigned.
- ATP [cytosol] + Water [cytosol] + Zinc [periplasm] => ADP [cytosol] + proton [cytosol] + hydrogenphosphate [cytosol] + Zinc [cytosol]. zinc transport via ABC system, periplasmatic (EC 3.6.3.5), no gene assigned.